SRR9205608.asm1 (Gibbons-Lab/2021_microbiome_course_data): Galactose metabolism
Organism: an organism or community that the file does not name
4 reactions and 4 genes.
The model file names no subsystems; reactions are grouped by the subsystem or pathway that their identifiers have in BiGG, VMH, KEGG or MetaCyc, so a group may be only a fragment of its pathway.

- CTP + D-Tagatose 6-phosphate -> CDP + H+ + D-Tagatose 1,6-biphosphate in the cytosol. CT6PT, encoded by k141_22_119.
- Beta D-Galactose -> D-Galactose in the cytosol. Aldose 1-epimerase (galactose) (EC 5.1.3.3), encoded by k141_41_45 or k141_92_72.
- H2O + Raffinose -> D-Galactose + Sucrose in the cytosol. Raffinose galactohydrolase (EC 3.2.1.22), encoded by k141_135_153.
- D-Tagatose 6-phosphate + UTP -> H+ + D-Tagatose 1,6-biphosphate + UDP in the cytosol. UT6PT, encoded by k141_22_119.